One subsystem of Lactobacillus taiwanensis strain 111k (Tjmoutinho/Lactobacillus), a genome-scale metabolic model of Lactobacillus taiwanensis: 15 reactions and 1 gene.
The model file names no subsystems; reactions are grouped by the subsystem or pathway that their identifiers have in BiGG, VMH, KEGG or MetaCyc, so a group may be only a fragment of its pathway.

1. L-Glutamate:tRNA(Glu) ligase (AMP-forming), EC 6.1.1.17, 6.1.1.24
   ATP + L-Glutamate + tRNA-Glu => PPi + AMP + H+ + L-Glutamyl-tRNA-Glu  (cytosol)
   Genes: 508451_._19_._peg_._160

2. Fe(II):oxygen oxidoreductase, EC 1.16.3.1
   2 H2O + 4 fe3 => O2 + 4 H+ + 4 Fe2+  (cytosol)

3. S-Adenosyl-L-methionine:uroporphyrin-III C-methyltransferase, EC 4.99.1.4
   Sirohydrochlorin + Fe2+ => 2 H+ + Siroheme  (cytosol)

4. Nicotinate-nucleotide:dimethylbenzimidazole phospho-D-ribosyltransferase, EC 2.4.2.21
   Nicotinate ribonucleotide + Dimethylbenzimidazole => H+ + Niacin + alpha-Ribazole 5'-phosphate  (cytosol)

5. alpha-ribazole 5-phosphate phosphatase, EC 3.1.3.73
   H2O + alpha-Ribazole 5'-phosphate => Phosphate + alpha-Ribazole  (cytosol)

6. Adenosylcobalamin 5'-phosphate synthase, EC 2.7.8.26
   alpha-Ribazole + Adenosylcobinamide-GDP => H+ + GMP + Calomide  (cytosol)

7. protoheme ferro-lyase (protoporphyrin-forming), EC 4.99.1.1
   Heme + 2 H+ => Protoporphyrin + Fe2+  (cytosol)

8. Protoporphyrinogen-IX:oxygen oxidoreductase, EC 1.3.3.4
   6 H2O + 2 Protoporphyrin => 3 O2 + 2 ProtoporphyrinogenIX  (cytosol)

9. Coproporphyrinogen:oxygen oxidoreductase(decarboxylating), EC 1.3.3.3
   2 H2O + 2 CO2 + ProtoporphyrinogenIX => O2 + 2 H+ + CoproporphyrinogenIII  (cytosol)

10. Uroporphyrinogen-III carboxy-lyase, EC 4.1.1.37
   4 CO2 + CoproporphyrinogenIII => 4 H+ + UroporphyrinogenIII  (cytosol)

11. S-Adenosyl-L-methionine:uroporphyrin-III C-methyltransferase, EC 2.1.1.107
   2 S-Adenosyl-L-methionine + UroporphyrinogenIII => 2 S-Adenosyl-homocysteine + H+ + Precorrin 2  (cytosol)

12. S-Adenosyl-L-methionine:uroporphyrin-III C-methyltransferase, EC 1.3.1.76
   NAD + Precorrin 2 => NADH + 2 H+ + Sirohydrochlorin  (cytosol)

13. ATP:cobinamide Cobeta-adenosyltransferase, EC 2.5.1.17
   ATP + H+ + Cobinamide => Triphosphate + Adenosyl cobinamide  (cytosol)

14. rxn04413, EC 2.7.1.156
   GTP + Adenosyl cobinamide => GDP + H+ + Adenosyl cobinamide phosphate  (cytosol)

15. Adenosyl cobinamide phosphate guanyltransferase, EC 2.7.7.62
   GTP + Adenosyl cobinamide phosphate => PPi + H+ + Adenosylcobinamide-GDP  (cytosol)

Subsystem: Porphyrin and chlorophyll metabolism